Koduru2022 - Lactobacillus plantarum WCFS1  (mifne/co-cultivation-metabolic-atlas): Transport reactions
Organism: Lactiplantibacillus plantarum WCFS1
178 reactions and 180 genes.

1. L-2-hydroxyisocaproate transport (H+ symport) (2HXICT6)
   L-2-hydroxyisocaproate [cytoplasm] + H+ [cytoplasm] ⇌ L-2-hydroxyisocaproate [extracellular] + H+ [extracellular]

2. 2-methylbutanal transport (2MBALtr)
   2-Methylbutanal [cytoplasm] ⇌ 2-Methylbutanal [extracellular]

3. 2-methylbutanoic acid transport (H-symport) (2MBAt6)
   2-methyl butanoic acid [cytoplasm] + H+ [cytoplasm] ⇌ 2-methyl butanoic acid [extracellular] + H+ [extracellular]

4. 2-methylbutanol transport (2MBOLt)
   2-methylbutanol [cytoplasm] ⇌ 2-methylbutanol [extracellular]

5. 2-methylpropanal transport (2MPALt)
   2-methylpropanal [cytoplasm] ⇌ 2-methylpropanal [extracellular]

6. 2-methylpropanoic acid transport (H-symport) (2MPAt6)
   2-methylpropanoic acid [cytoplasm] + H+ [cytoplasm] ⇌ 2-methylpropanoic acid [extracellular] + H+ [extracellular]

7. 2-methylpropanol transport (2MPOLt)
   2-methylpropanol [cytoplasm] ⇌ 2-methylpropanol [extracellular]

8. 3-methylbutanal transport (3MBALt)
   3-methylbutanal [cytoplasm] ⇌ 3-methylbutanal [extracellular]

9. 3-methylbutanoic acid transport (H-symport) (3MBAt6)
   3-methylbutanoic acid [cytoplasm] + H+ [cytoplasm] ⇌ 3-methylbutanoic acid [extracellular] + H+ [extracellular]

10. 3-methylbutanol transport (3MBOLt)
   3-methylbutanol [cytoplasm] ⇌ 3-methylbutanol [extracellular]

11. acetaldehyde reversible transport (ACALDt)
   Acetaldehyde [extracellular] ⇌ Acetaldehyde [cytoplasm]

12. N-acetylgalactosamine transport via PEP:Pyr PTS (ACGALpts)
   N-Acetyl-D-galactosamine [extracellular] + Phosphoenolpyruvate [cytoplasm] → N-acetylgalactosamine 6-phosphate [cytoplasm] + Pyruvate [cytoplasm]
   Genes: COBRAProtein24 [lp_2647] and COBRAProtein25 [lp_2648] and COBRAProtein26 [lp_2649] and COBRAProtein27 [lp_2650] and COBRAProtein22 [lp_1273] and COBRAProtein23 [lp_1274]

13. pyruvate reversible transport via proton symport (PYRt2)
   H+ [extracellular] + Pyruvate [extracellular] ⇌ H+ [cytoplasm] + Pyruvate [cytoplasm]

14. arbutin transport via PEP Pyr PTS (ARBTpts)
   Arbutin [extracellular] + Phosphoenolpyruvate [cytoplasm] ⇌ Arbutin 6-phosphate [cytoplasm] + Pyruvate [cytoplasm]
   Genes: COBRAProtein23 [lp_1274]

15. D glucosamine transport via PEP Pyr PTS (GAMpts)
   D-Glucosamine [extracellular] + Phosphoenolpyruvate [cytoplasm] ⇌ D-Glucosamine 6-phosphate [cytoplasm] + Pyruvate [cytoplasm]
   Genes: COBRAProtein23 [lp_1274]

16. N-Acetyl-D-glucosamine transport via PEP:Pyr PTS (ACGAMpts)
   N-Acetyl-D-glucosamine [extracellular] + Phosphoenolpyruvate [cytoplasm] → N-Acetyl-D-glucosamine 6-phosphate [cytoplasm] + Pyruvate [cytoplasm]
   Genes: (COBRAProtein30 [lp_2531] and COBRAProtein22 [lp_1273] and COBRAProtein23 [lp_1274]) or (COBRAProtein31 [lp_2969] and COBRAProtein22 [lp_1273] and COBRAProtein23 [lp_1274])

17. acetate transport in/out via proton symport (ACt6)
   Acetate [extracellular] + H+ [extracellular] ⇌ Acetate [cytoplasm] + H+ [cytoplasm]

18. (R)-acetoin diffusion (ACTNdiff)
   (R)-Acetoin [extracellular] ⇌ (R)-Acetoin [cytoplasm]

19. adenine transport via proton symport (reversible) (ADEt2)
   Adenine [extracellular] + H+ [extracellular] ⇌ Adenine [cytoplasm] + H+ [cytoplasm]

20. 2-Aminoethyl phosphonate (AEP) transport via ABC system (AEPabc)
   (2-Aminoethyl)phosphonate [extracellular] + ATP [cytoplasm] + H2O [cytoplasm] → (2-Aminoethyl)phosphonate [cytoplasm] + ADP [cytoplasm] + H+ [cytoplasm] + Phosphate [cytoplasm]
   Genes: (COBRAProtein70 [lp_0714] and COBRAProtein71 [lp_0715] and COBRAProtein69 [lp_0713]) or (COBRAProtein70 [lp_0714] and COBRAProtein71 [lp_0715] and COBRAProtein68 [lp_0712])

21. D alanine transport inout via proton symport (ALA_Dt6)
   D-Alanine [extracellular] + H+ [extracellular] ⇌ D-Alanine [cytoplasm] + H+ [cytoplasm]
   Genes: COBRAProtein87 [lp_3339]

22. L alanine transport inout via proton symport (ALA_Lt6)
   L-Alanine [extracellular] + H+ [extracellular] ⇌ L-Alanine [cytoplasm] + H+ [cytoplasm]
   Genes: COBRAProtein87 [lp_3339]

23. L-arabinoase extracellular transport (ARAB-Lt)
   L-Arabinose [extracellular] ⇌ L-Arabinose [cytoplasm]
   Genes: COBRAProtein100 [lp_3557]

24. L-arginine transport in via proton symport (ARGt2)
   L-Arginine [extracellular] + H+ [extracellular] ⇌ L-Arginine [cytoplasm] + H+ [cytoplasm]

25. L-asparagine transport in via proton symport (ASNt2)
   L-Asparagine [extracellular] + H+ [extracellular] ⇌ L-Asparagine [cytoplasm] + H+ [cytoplasm]

26. L-aspartate transport in via proton symport (ASPt2)
   L-Aspartate [extracellular] + H+ [extracellular] ⇌ L-Aspartate [cytoplasm] + H+ [cytoplasm]

27. (R,R)-butanediol transport in/out via diffusion reversible (BTDt1-RR)
   (R,R)-2,3-Butanediol [cytoplasm] ⇌ (R,R)-2,3-Butanediol [extracellular]

28. Biotin uptake (BTNt2)
   Biotin [extracellular] + H+ [extracellular] → Biotin [cytoplasm] + H+ [cytoplasm]
   Genes: COBRAProtein136 [lp_0336]

29. benzaldehyde transport (BZALt)
   Benzaldehyde [cytoplasm] ⇌ Benzaldehyde [extracellular]

30. cellobiose transport via PEP:Pyr PTS (CELBpts)
   cellobiose [extracellular] + Phosphoenolpyruvate [cytoplasm] → 6-Phospho-beta-D-glucosyl-(1,4)-D-glucose [cytoplasm] + Pyruvate [cytoplasm]
   Genes: (COBRAProtein150 [lp_3008] and COBRAProtein151 [lp_3009] and COBRAProtein152 [lp_3010]) or (COBRAProtein148 [lp_2780] and COBRAProtein149 [lp_2781] and COBRAProtein22 [lp_1273] and COBRAProtein23 [lp_1274])

31. choline transport via ABC system (CHLabc)
   ATP [cytoplasm] + Choline [extracellular] + H2O [cytoplasm] → ADP [cytoplasm] + Choline [cytoplasm] + H+ [cytoplasm] + Phosphate [cytoplasm]
   Genes: (COBRAProtein157 [lp_0367] and COBRAProtein158 [lp_0368]) or (COBRAProtein159 [lp_1607] and COBRAProtein160 [lp_1608] and COBRAProtein161 [lp_1609] and COBRAProtein162 [lp_1610])

32. choline transport in/out via proton symport (CHLt6)
   Choline [extracellular] + H+ [extracellular] ⇌ Choline [cytoplasm] + H+ [cytoplasm]
   Genes: COBRAProtein163 [lp_3324]

33. Citrate/lactate exchange (CITLACap)
   Citrate [extracellular] + L-Lactate [cytoplasm] → Citrate [cytoplasm] + L-Lactate [extracellular]

34. citrate transport in/out via proton symport (CITt6)
   Citrate [extracellular] + H+ [extracellular] ⇌ Citrate [cytoplasm] + H+ [cytoplasm]

35. CO2 transport out via diffusion (CO2tr)
   CO2 [extracellular] ⇌ CO2 [cytoplasm]

36. cytosine transport in/out via proton symporter (CSNt6)
   Cytosine [extracellular] + H+ [extracellular] ⇌ Cytosine [cytoplasm] + H+ [cytoplasm]
   Genes: COBRAProtein216 [lp_3374]

37. L-cysteine transport in via proton symport (CYSt2)
   L-Cysteine [extracellular] + H+ [extracellular] ⇌ L-Cysteine [cytoplasm] + H+ [cytoplasm]

38. Dihydroxyacetone transport via facilitated diffusion (DHAt)
   Dihydroxyacetone [extracellular] ⇌ Dihydroxyacetone [cytoplasm]
   Genes: COBRAProtein253 [lp_0171]

39. diacetyl diffusion (DIACTt)
   Diacetyl [cytoplasm] ⇌ Diacetyl [extracellular]

40. D-lactate transport via proton symport (D-LACt2)
   H+ [extracellular] + D-Lactate [extracellular] ⇌ H+ [cytoplasm] + D-Lactate [cytoplasm]
   Genes: COBRAProtein269 [lp_1814]

41. deoxyribose transport in via proton symporter (DRIBt2)
   Deoxyribose [extracellular] + H+ [extracellular] → Deoxyribose [cytoplasm] + H+ [cytoplasm]
   Genes: COBRAProtein280 [lp_0498]

42. ethanol transport in/out via diffusion (ETOHt1)
   Ethanol [extracellular] ⇌ Ethanol [cytoplasm]

43. iron II transport via ABC system (FE2abc)
   ATP [cytoplasm] + Fe2+ [extracellular] + H2O [cytoplasm] → ADP [cytoplasm] + Fe2+ [cytoplasm] + H+ [cytoplasm] + Phosphate [cytoplasm]
   Genes: COBRAProtein298 [lp_1466]

44. folate transport via proton simport (FOLt)
   Folate [extracellular] + H+ [extracellular] ⇌ Folate [cytoplasm] + H+ [cytoplasm]

45. formate transport in via proton symport (FORt2)
   Formate [extracellular] + H+ [extracellular] ⇌ Formate [cytoplasm] + H+ [cytoplasm]

46. D-fructose transport via PEP:Pyr PTS (FRUpts)
   D-Fructose [extracellular] + Phosphoenolpyruvate [cytoplasm] → D-Fructose 1-phosphate [cytoplasm] + Pyruvate [cytoplasm]
   Genes: COBRAProtein319 [lp_2097] and COBRAProtein22 [lp_1273] and COBRAProtein23 [lp_1274]

47. L-fucose transport via proton symport (FUCt)
   L-Fucose [extracellular] + H+ [extracellular] ⇌ L-Fucose [cytoplasm] + H+ [cytoplasm]
   Genes: COBRAProtein280 [lp_0498]

48. 4-aminobutyrate transport in/out via proton symport (GABAt6)
   4-Aminobutanoate [extracellular] + H+ [extracellular] ⇌ 4-Aminobutanoate [cytoplasm] + H+ [cytoplasm]
   Genes: COBRAProtein332 [lp_1722]

49. Galactitol transport via PEP:Pyr PTS (GALTpts)
   Galactitol [extracellular] + Phosphoenolpyruvate [cytoplasm] → Galactitol 1-phosphate [cytoplasm] + Pyruvate [cytoplasm]
   Genes: (COBRAProtein343 [lp_3599] and COBRAProtein344 [lp_3600] and COBRAProtein345 [lp_3601]) or (COBRAProtein340 [lp_3546] and COBRAProtein341 [lp_3547] and COBRAProtein342 [lp_3548] and COBRAProtein22 [lp_1273] and COBRAProtein23 [lp_1274])

50. D-gluconate transport via proton symport (GLCNt2)
   D-Gluconate [extracellular] + H+ [extracellular] ⇌ D-Gluconate [cytoplasm] + H+ [cytoplasm]
   Genes: COBRAProtein357 [lp_1249]

51. D-glucose transport via PEP:Pyr PTS (GLCpts)
   D-Glucose [extracellular] + Phosphoenolpyruvate [cytoplasm] → D-Glucose 6-phosphate [cytoplasm] + Pyruvate [cytoplasm]
   Genes: (COBRAProtein30 [lp_2531] and COBRAProtein22 [lp_1273] and COBRAProtein23 [lp_1274]) or (COBRAProtein360 [lp_3520] and COBRAProtein361 [lp_3522] and COBRAProtein22 [lp_1273] and COBRAProtein23 [lp_1274])

52. L-glutamine transport via ABC system (GLNabc), EC 3.6.3.21
   ATP [cytoplasm] + L-Glutamine [extracellular] + H2O [cytoplasm] → ADP [cytoplasm] + L-Glutamine [cytoplasm] + H+ [cytoplasm] + Phosphate [cytoplasm]
   Genes: (COBRAProtein366 [lp_0802] and COBRAProtein367 [lp_0803]) or (COBRAProtein373 [lp_2312] and COBRAProtein374 [lp_2313] and COBRAProtein375 [lp_2314]) or (COBRAProtein371 [lp_2110] and COBRAProtein372 [lp_2111]) or (COBRAProtein368 [lp_0878] and COBRAProtein369 [lp_0881] and COBRAProtein352 [lp_0882] and COBRAProtein370 [lp_0883])

53. L glutamate transport via ABC system (GLUabc), EC 3.6.3.21
   ATP [cytoplasm] + L-Glutamate [extracellular] + H2O [cytoplasm] → ADP [cytoplasm] + L-Glutamate [cytoplasm] + H+ [cytoplasm] + Phosphate [cytoplasm]
   Genes: COBRAProtein371 [lp_2110]

54. L-glutamate transport in via proton symport (GLUt6)
   L-Glutamate [extracellular] + H+ [extracellular] ⇌ L-Glutamate [cytoplasm] + H+ [cytoplasm]
   Genes: COBRAProtein392 [lp_2818]

55. glycine betaine transport via ABC system (GLYBabc)
   ATP [cytoplasm] + Glycine betaine [extracellular] + H2O [cytoplasm] → ADP [cytoplasm] + Glycine betaine [cytoplasm] + H+ [cytoplasm] + Phosphate [cytoplasm]
   Genes: (COBRAProtein157 [lp_0367] and COBRAProtein158 [lp_0368]) or (COBRAProtein159 [lp_1607] and COBRAProtein160 [lp_1608] and COBRAProtein161 [lp_1609] and COBRAProtein162 [lp_1610])

56. betaine (glycine betaine) transport in/out via proton symport (GLYBt6)
   Glycine betaine [extracellular] + H+ [extracellular] ⇌ Glycine betaine [cytoplasm] + H+ [cytoplasm]
   Genes: COBRAProtein163 [lp_3324]

57. glycolate transport via proton symport (GLYCLTt2r)
   Glycolate [extracellular] + H+ [extracellular] ⇌ Glycolate [cytoplasm] + H+ [cytoplasm]

58. glycerol transport via uniport (facilitated diffusion) (GLYCt1)
   Glycerol [extracellular] → Glycerol [cytoplasm]
   Genes: COBRAProtein397 [lp_1175] or COBRAProtein395 [lp_0108] or COBRAProtein398 [lp_3436] or COBRAProtein399 [lp_3463] or COBRAProtein396 [lp_0372]

59. glycine transport inout via proton symport (GLYt6)
   Glycine [extracellular] + H+ [extracellular] ⇌ Glycine [cytoplasm] + H+ [cytoplasm]
   Genes: COBRAProtein87 [lp_3339]

60. guanine transport in via proton symport (GUAt2)
   Guanine [extracellular] + H+ [extracellular] → Guanine [cytoplasm] + H+ [cytoplasm]
   Genes: COBRAProtein216 [lp_3374] or COBRAProtein425 [lp_0848]

61. H2O transport via diffusion (H2Ot5)
   H2O [extracellular] ⇌ H2O [cytoplasm]

62. L-histidine transport in via proton symport (HISt6)
   H+ [extracellular] + L-Histidine [extracellular] ⇌ H+ [cytoplasm] + L-Histidine [cytoplasm]

63. hydroxyphenyl lactate transport (H symport) (HPLACt6)
   (R)-3-(4-Hydroxyphenyl)lactate [cytoplasm] + H+ [cytoplasm] ⇌ (R)-3-(4-Hydroxyphenyl)lactate [extracellular] + H+ [extracellular]

64. hypoxanthine transport in via proton symport (HXANt2)
   H+ [extracellular] + Hypoxanthine [extracellular] → H+ [cytoplasm] + Hypoxanthine [cytoplasm]
   Genes: COBRAProtein425 [lp_0848]

65. L-isoleucine transport via ABC system (ILEabc)
   ATP [cytoplasm] + H2O [cytoplasm] + L-Isoleucine [extracellular] → ADP [cytoplasm] + H+ [cytoplasm] + L-Isoleucine [cytoplasm] + Phosphate [cytoplasm]
   Genes: COBRAProtein452 [lp_2981] and COBRAProtein453 [lp_2982] and COBRAProtein454 [lp_2983] and COBRAProtein455 [lp_2984] and COBRAProtein456 [lp_2985]

66. L-isoeucine transport in/out via proton symport (ILEt6)
   H+ [extracellular] + L-Isoleucine [extracellular] ⇌ H+ [cytoplasm] + L-Isoleucine [cytoplasm]
   Genes: COBRAProtein461 [lp_3185] or COBRAProtein457 [lp_0399] or COBRAProtein460 [lp_2213] or COBRAProtein462 [lp_3466] or COBRAProtein458 [lp_0981] or COBRAProtein459 [lp_0982]

67. imidazole lactate transport (H+ symport) (IMLACt6)
   H+ [cytoplasm] + imidazole lactate [cytoplasm] ⇌ H+ [extracellular] + imidazole lactate [extracellular]

68. indolelactate diffusion (INDLACt)
   Indolelactate [cytoplasm] → Indolelactate [extracellular]

69. inosine transport in via proton symport (INSt2r)
   H+ [extracellular] + Inosine [extracellular] ⇌ H+ [cytoplasm] + Inosine [cytoplasm]

70. lactose transport in/out via proton symport (LCTSt6)
   H+ [extracellular] + Lactose [extracellular] ⇌ H+ [cytoplasm] + Lactose [cytoplasm]
   Genes: COBRAProtein475 [lp_3468] or COBRAProtein476 [lp_3486]

71. L-leucine transport via ABC system (LEUabc)
   ATP [cytoplasm] + H2O [cytoplasm] + L-Leucine [extracellular] → ADP [cytoplasm] + H+ [cytoplasm] + L-Leucine [cytoplasm] + Phosphate [cytoplasm]
   Genes: COBRAProtein452 [lp_2981] and COBRAProtein453 [lp_2982] and COBRAProtein454 [lp_2983] and COBRAProtein455 [lp_2984] and COBRAProtein456 [lp_2985]

72. L-leucine transport in/out via proton symport (LEUt6)
   H+ [extracellular] + L-Leucine [extracellular] ⇌ H+ [cytoplasm] + L-Leucine [cytoplasm]
   Genes: COBRAProtein461 [lp_3185] or COBRAProtein457 [lp_0399] or COBRAProtein460 [lp_2213] or COBRAProtein462 [lp_3466] or COBRAProtein458 [lp_0981] or COBRAProtein459 [lp_0982]

73. L-lactate reversible transport via proton symport (L-LACt2)
   H+ [cytoplasm] + L-Lactate [cytoplasm] → H+ [extracellular] + L-Lactate [extracellular]
   Genes: COBRAProtein269 [lp_1814]

74. L-lysine transport in/out via proton symport (LYSt6)
   H+ [extracellular] + L-Lysine [extracellular] ⇌ H+ [cytoplasm] + L-Lysine [cytoplasm]
   Genes: COBRAProtein488 [lp_1008]

75. Malate/Lactate exchange (MALLACap)
   L-Lactate [cytoplasm] + L-Malate [extracellular] → L-Lactate [extracellular] + L-Malate [cytoplasm]
   Genes: COBRAProtein492 [lp_0594] or COBRAProtein493 [lp_1119] or COBRAProtein494 [lp_2829]

76. malate symporter (MALt6)
   H+ [extracellular] + L-Malate [extracellular] → H+ [cytoplasm] + L-Malate [cytoplasm]
   Genes: COBRAProtein492 [lp_0594]

77. maltose transport via ABC system (MALTabc), EC 3.6.3.19
   ATP [cytoplasm] + H2O [cytoplasm] + Maltose [extracellular] → ADP [cytoplasm] + H+ [cytoplasm] + Maltose [cytoplasm] + Phosphate [cytoplasm]
   Genes: COBRAProtein501 [lp_0175] and COBRAProtein502 [lp_0176] and COBRAProtein503 [lp_0177] and COBRAProtein504 [lp_0178]

78. D-mannose transport via PEP:Pyr PTS (MANpts)
   D-Mannose [extracellular] + Phosphoenolpyruvate [cytoplasm] → D-Mannose 6-phosphate [cytoplasm] + Pyruvate [cytoplasm]
   Genes: (COBRAProtein510 [lp_0576] and COBRAProtein511 [lp_0577] and COBRAProtein512 [lp_0586] and COBRAProtein513 [lp_0587]) or (COBRAProtein509 [lp_0575] and COBRAProtein510 [lp_0576] and COBRAProtein511 [lp_0577] and COBRAProtein22 [lp_1273] and COBRAProtein23 [lp_1274])

79. melibiose transport in via symport (MELIBt2)
   H+ [extracellular] + Melibiose [extracellular] → H+ [cytoplasm] + Melibiose [cytoplasm]
   Genes: COBRAProtein476 [lp_3486]

80. Methional transport (METHALt)
   Methional [cytoplasm] ⇌ Methional [extracellular]

81. L-methionine transport in via proton symport (METt6)
   H+ [extracellular] + L-Methionine [extracellular] ⇌ H+ [cytoplasm] + L-Methionine [cytoplasm]
   Genes: COBRAProtein525 [lp_1302]

82. manganese transport via ABC system (MNabc), EC 3.6.3.35
   ATP [cytoplasm] + H2O [cytoplasm] + Mn2+ [extracellular] → ADP [cytoplasm] + H+ [cytoplasm] + Mn2+ [cytoplasm] + Phosphate [cytoplasm]
   Genes: COBRAProtein534 [lp_1919] or COBRAProtein533 [lp_1097] or COBRAProtein532 [lp_1096] or COBRAProtein531 [lp_1095]

83. Nicotinic acid uptake (NACUP)
   Nicotinate [extracellular] → Nicotinate [cytoplasm]

84. ammonia transport via diffusion (NH4t)
   Ammonium [extracellular] ⇌ Ammonium [cytoplasm]
   Genes: COBRAProtein555 [lp_0349]

85. nitrite transport out via proton antiport (NO2t3)
   H+ [extracellular] + Nitrite [cytoplasm] → H+ [cytoplasm] + Nitrite [extracellular]
   Genes: COBRAProtein558 [lp_1481]

86. nitrate transport via ABC system (NO3abc)
   ATP [cytoplasm] + H2O [cytoplasm] + Nitrate [extracellular] → ADP [cytoplasm] + H+ [cytoplasm] + Nitrate [cytoplasm] + Phosphate [cytoplasm]
   Genes: COBRAProtein559 [lp_2076] and COBRAProtein560 [lp_2077]

87. O2 transport in via diffusion (O2tr)
   O2 [extracellular] ⇌ O2 [cytoplasm]

88. Orotic acid transport in/out via proton symporter (OROt6)
   H+ [extracellular] + Orotate [extracellular] ⇌ H+ [cytoplasm] + Orotate [cytoplasm]

89. para aminobenzoic acid transport (PABAt)
   4-Aminobenzoate [extracellular] ⇌ 4-Aminobenzoate [cytoplasm]

90. phenylacetaldehyde transport (PACALDt)
   Phenylacetaldehyde [cytoplasm] ⇌ Phenylacetaldehyde [extracellular]

91. pyridoxin transport via proton symport (PDXt2)
   H+ [extracellular] + Pyridoxine [extracellular] → H+ [cytoplasm] + Pyridoxine [cytoplasm]

92. phenylethylalcohol transport (PEAt)
   Phenylethyl alcohol [cytoplasm] ⇌ Phenylethyl alcohol [extracellular]

93. Phenol transport (PHENt)
   Phenol [cytoplasm] ⇌ Phenol [extracellular]

94. L-phenylalanine transport in/out via proton symport (PHEt6)
   H+ [extracellular] + L-Phenylalanine [extracellular] ⇌ H+ [cytoplasm] + L-Phenylalanine [cytoplasm]

95. phenyl lactate diffusion (PHLACt)
   Phenyl lactate [cytoplasm] → Phenyl lactate [extracellular]

96. phosphate transport via ABC system (PIabc), EC 3.6.3.27
   ATP [cytoplasm] + H2O [cytoplasm] + Phosphate [extracellular] → ADP [cytoplasm] + H+ [cytoplasm] + 2 Phosphate [cytoplasm]
   Genes: COBRAProtein640 [lp_0733] and COBRAProtein641 [lp_0746] and COBRAProtein642 [lp_0747] and COBRAProtein643 [lp_0748] and COBRAProtein644 [lp_0749] and COBRAProtein645 [lp_0750] and COBRAProtein646 [lp_0751]

97. phosphate transport in/out via proton symporter (PIt6)
   H+ [extracellular] + Phosphate [extracellular] → H+ [cytoplasm] + Phosphate [cytoplasm]

98. Pantothenate reversible transport via proton symport (PNTOt2)
   H+ [extracellular] + (R)-Pantothenate [extracellular] ⇌ H+ [cytoplasm] + (R)-Pantothenate [cytoplasm]

99. diphosphate transport in via ABC system (PPIabc)
   ATP [cytoplasm] + H2O [cytoplasm] + Diphosphate [extracellular] → ADP [cytoplasm] + H+ [cytoplasm] + Phosphate [cytoplasm] + Diphosphate [cytoplasm]
   Genes: COBRAProtein640 [lp_0733] and COBRAProtein641 [lp_0746] and COBRAProtein642 [lp_0747] and COBRAProtein643 [lp_0748] and COBRAProtein644 [lp_0749] and COBRAProtein645 [lp_0750] and COBRAProtein646 [lp_0751]

100. L-proline transport in via proton symport (PROt6)
   H+ [extracellular] + L-Proline [extracellular] ⇌ H+ [cytoplasm] + L-Proline [cytoplasm]

101. putrescine transport via ABC system (PTRCabc), EC 3.6.3.31
   ATP [cytoplasm] + H2O [cytoplasm] + Putrescine [extracellular] → ADP [cytoplasm] + H+ [cytoplasm] + Phosphate [cytoplasm] + Putrescine [cytoplasm]
   Genes: COBRAProtein692 [lp_0318] and COBRAProtein691 [lp_0317] and COBRAProtein690 [lp_0316] and COBRAProtein689 [lp_0315]

102. pyridoxamine transport (PYDAMt)
   H+ [extracellular] + Pyridoxamine [extracellular] ⇌ H+ [cytoplasm] + Pyridoxamine [cytoplasm]

103. riboflavin transport in via proton symport (RIBFLVt2)
   H+ [extracellular] + Riboflavin [extracellular] → H+ [cytoplasm] + Riboflavin [cytoplasm]
   Genes: COBRAProtein708 [lp_1887]

104. ribose transport in via proton symporter (RIBt2)
   H+ [extracellular] + D-Ribose [extracellular] → H+ [cytoplasm] + D-Ribose [cytoplasm]
   Genes: COBRAProtein709 [lp_3658]

105. L-rhamnose transport via proton symport (RMNtpp)
   H+ [extracellular] + L-Rhamnose [extracellular] → H+ [cytoplasm] + L-Rhamnose [cytoplasm]
   Genes: COBRAProtein713 [lp_3596]

106. D-sorbitol transport via PEP:Pyr PTS (SBTpts)
   Phosphoenolpyruvate [cytoplasm] + D-Sorbitol [extracellular] → Pyruvate [cytoplasm] + D-Sorbitol 6-phosphate [cytoplasm]
   Genes: (COBRAProtein726 [lp_3652] and COBRAProtein727 [lp_3653] and COBRAProtein728 [lp_3654]) or (COBRAProtein723 [lp_3618] and COBRAProtein724 [lp_3619] and COBRAProtein725 [lp_3620] and COBRAProtein22 [lp_1273] and COBRAProtein23 [lp_1274])

107. D serine transport inout via proton symport (SER_Dt6)
   H+ [extracellular] + D-Serine [extracellular] ⇌ H+ [cytoplasm] + D-Serine [cytoplasm]
   Genes: COBRAProtein87 [lp_3339]

108. L-serine transport in/out via proton symport (SERt6)
   H+ [extracellular] + L-Serine [extracellular] ⇌ H+ [cytoplasm] + L-Serine [cytoplasm]
   Genes: COBRAProtein736 [lp_0502]

109. sulfate transport in/out via sodium symport (SO4t4)
   Sodium [extracellular] + Sulfate [extracellular] ⇌ Sodium [cytoplasm] + Sulfate [cytoplasm]
   Genes: COBRAProtein744 [lp_1385]

110. spermidine transport via ABC system (SPMDabc), EC 3.6.3.31
   ATP [cytoplasm] + H2O [cytoplasm] + Spermidine [extracellular] → ADP [cytoplasm] + H+ [cytoplasm] + Phosphate [cytoplasm] + Spermidine [cytoplasm]
   Genes: COBRAProtein692 [lp_0318] and COBRAProtein691 [lp_0317] and COBRAProtein690 [lp_0316] and COBRAProtein689 [lp_0315]

111. succinate transporter in/out via proton symport (SUCCt6)
   H+ [extracellular] + Succinate [extracellular] ⇌ H+ [cytoplasm] + Succinate [cytoplasm]

112. sucrose transport via PEP:Pyr PTS (SUCpts)
   Phosphoenolpyruvate [cytoplasm] + Sucrose [extracellular] → Pyruvate [cytoplasm] + Sucrose 6-phosphate [cytoplasm]
   Genes: COBRAProtein753 [lp_0185] or (COBRAProtein754 [lp_3219] and COBRAProtein22 [lp_1273] and COBRAProtein23 [lp_1274]) or (COBRAProtein360 [lp_3520] and COBRAProtein361 [lp_3522] and COBRAProtein22 [lp_1273] and COBRAProtein23 [lp_1274])

113. thiamine transport via ABC system (THMabc)
   ATP [cytoplasm] + H2O [cytoplasm] + Thiamin [extracellular] → ADP [cytoplasm] + H+ [cytoplasm] + Phosphate [cytoplasm] + Thiamin [cytoplasm]

114. thymidine transport in via proton symport (THMDt2)
   H+ [extracellular] + Thymidine [extracellular] → H+ [cytoplasm] + Thymidine [cytoplasm]
   Genes: COBRAProtein763 [lp_3204]

115. L-threonine transport in via proton symport (THRt6)
   H+ [extracellular] + L-Threonine [extracellular] ⇌ H+ [cytoplasm] + L-Threonine [cytoplasm]

116. trehalose transport via PEP:Pyr PTS (TREpts), EC 2.7.1.69
   Phosphoenolpyruvate [cytoplasm] + Trehalose [extracellular] → Pyruvate [cytoplasm] + alpha,alpha-Trehalose 6-phosphate [cytoplasm]
   Genes: COBRAProtein778 [lp_0264] and COBRAProtein779 [lp_0265] and COBRAProtein22 [lp_1273] and COBRAProtein23 [lp_1274]

117. L-tryptophan transport in/out via proton symport (TRPt6)
   H+ [extracellular] + L-Tryptophan [extracellular] ⇌ H+ [cytoplasm] + L-Tryptophan [cytoplasm]

118. L-tyrosine transport in/out via proton symport (TYRt6)
   H+ [extracellular] + L-Tyrosine [extracellular] ⇌ H+ [cytoplasm] + L-Tyrosine [cytoplasm]

119. uracil transport in via proton symport (URAt2)
   H+ [extracellular] + Uracil [extracellular] → H+ [cytoplasm] + Uracil [cytoplasm]
   Genes: COBRAProtein806 [lp_2371]

120. L-valine transport via ABC system (VALabc)
   ATP [cytoplasm] + H2O [cytoplasm] + L-Valine [extracellular] → ADP [cytoplasm] + H+ [cytoplasm] + Phosphate [cytoplasm] + L-Valine [cytoplasm]
   Genes: COBRAProtein452 [lp_2981] and COBRAProtein453 [lp_2982] and COBRAProtein454 [lp_2983] and COBRAProtein455 [lp_2984] and COBRAProtein456 [lp_2985]

121. L-valine transport in/out via proton symport (VALt6)
   H+ [extracellular] + L-Valine [extracellular] ⇌ H+ [cytoplasm] + L-Valine [cytoplasm]
   Genes: COBRAProtein461 [lp_3185] or COBRAProtein457 [lp_0399] or COBRAProtein460 [lp_2213] or COBRAProtein462 [lp_3466] or COBRAProtein458 [lp_0981] or COBRAProtein459 [lp_0982]

122. xanthine transport in via proton symport (XANt2)
   H+ [extracellular] + Xanthine [extracellular] → H+ [cytoplasm] + Xanthine [cytoplasm]
   Genes: COBRAProtein809 [lp_2710]

123. zinc transport in via ABC system (ZN2abc2)
   ATP [cytoplasm] + H2O [cytoplasm] + Zinc [extracellular] → ADP [cytoplasm] + H+ [cytoplasm] + Phosphate [cytoplasm] + Zinc [cytoplasm]
   Genes: COBRAProtein811 [lp_0464]

124. L-arginine transport via ABC system (ARGabc), EC 3.6.3.21
   L-Arginine [extracellular] + ATP [cytoplasm] + H2O [cytoplasm] → ADP [cytoplasm] + L-Arginine [cytoplasm] + H+ [cytoplasm] + Phosphate [cytoplasm]
   Genes: COBRAProtein815 [lp_3210] and COBRAProtein371 [lp_2110] and COBRAProtein814 [lp_3209]

125. Fe3 ATP transport (FCCabc)
   ATP [cytoplasm] + Iron (Fe3+) [extracellular] + H2O [cytoplasm] → ADP [cytoplasm] + Iron (Fe3+) [cytoplasm] + H+ [cytoplasm] + Phosphate [cytoplasm]
   Genes: COBRAProtein818 [lp_3104] and COBRAProtein819 [lp_3105] and COBRAProtein820 [lp_3106] and COBRAProtein817 [lp_3103]

126. D galactose transport in via proton symport (GALt2)
   D-Galactose [extracellular] + H+ [extracellular] → D-Galactose [cytoplasm] + H+ [cytoplasm]
   Genes: COBRAProtein476 [lp_3486]

127. D-methionine ABC transporter ATPase (METDabc)
   ATP [cytoplasm] + H2O [cytoplasm] + D-Methionine [extracellular] → ADP [cytoplasm] + H+ [cytoplasm] + D-Methionine [cytoplasm] + Phosphate [cytoplasm]
   Genes: COBRAProtein822 [lp_1745] and COBRAProtein821 [lp_1744] and COBRAProtein823 [lp_1746]

128. L-methionine transport via ABC system (METabc)
   ATP [cytoplasm] + H2O [cytoplasm] + L-Methionine [extracellular] → ADP [cytoplasm] + H+ [cytoplasm] + L-Methionine [cytoplasm] + Phosphate [cytoplasm]
   Genes: COBRAProtein822 [lp_1745] and COBRAProtein821 [lp_1744] and COBRAProtein823 [lp_1746]

129. ABC transporter of L-proline (PROabc)
   ATP [cytoplasm] + H2O [cytoplasm] + L-Proline [extracellular] → ADP [cytoplasm] + H+ [cytoplasm] + Phosphate [cytoplasm] + L-Proline [cytoplasm]
   Genes: COBRAProtein159 [lp_1607]

130. Transport of a ketoglutarate extracellular (AKGt6)
   2-Oxoglutarate [extracellular] + H+ [extracellular] ⇌ 2-Oxoglutarate [cytoplasm] + H+ [cytoplasm]
   Genes: COBRAProtein834 [lp_1102]

131. cobalt Co2 transport via diffusion (Cot2)
   CO2 [cytoplasm] ⇌ CO2 [extracellular]
   Genes: COBRAProtein844 [lp_2565]

132. Potassium transport (Kt2)
   Potassium [extracellular] ⇌ Potassium [cytoplasm]
   Genes: COBRAProtein850 [lp_2262]

133. manganese transport in via proton symport (MNt6)
   H+ [extracellular] + Mn2+ [extracellular] → H+ [cytoplasm] + Mn2+ [cytoplasm]
   Genes: COBRAProtein853 [lp_2992] or COBRAProtein851 [lp_0275] or COBRAProtein852 [lp_1295]

134. sodium transport out via proton antiport (NAt3)
   H+ [cytoplasm] + Sodium [extracellular] ⇌ H+ [extracellular] + Sodium [cytoplasm]
   Genes: COBRAProtein857 [lp_2827] or COBRAProtein856 [lp_2674] or COBRAProtein859 [lp_3565] or COBRAProtein858 [lp_3338] or COBRAProtein854 [lp_0400] or COBRAProtein855 [lp_0815]

135. arabinose ABC transporter permease (ARABabc)
   L-Arabinose [extracellular] + ATP [cytoplasm] + H2O [cytoplasm] → ADP [cytoplasm] + L-Arabinose [cytoplasm] + H+ [cytoplasm] + Phosphate [cytoplasm]
   Genes: COBRAProtein862 [lp_2542]

136. vitamin C permease (ASCBt2)
   L-Ascorbate [extracellular] + H+ [extracellular] → L-Ascorbate [cytoplasm] + H+ [cytoplasm]
   Genes: COBRAProtein425 [lp_0848]

137. Cyanate permease (CYANTt)
   Cyanate [extracellular] → Cyanate [cytoplasm] + H+ [cytoplasm]
   Genes: COBRAProtein865 [lp_0134]

138. Cobalt transport via ABC system (Coabc)
   CO2 [extracellular] + ATP [cytoplasm] + H2O [cytoplasm] → CO2 [cytoplasm] + ADP [cytoplasm] + H+ [cytoplasm] + Phosphate [cytoplasm]
   Genes: (COBRAProtein867 [lp_0149] and COBRAProtein866 [lp_0148] and COBRAProtein870 [lp_0219] and COBRAProtein869 [lp_0218] and COBRAProtein868 [lp_0217] and COBRAProtein874 [lp_1075] and COBRAProtein873 [lp_1074] and COBRAProtein872 [lp_1073]) or (COBRAProtein871 [lp_0567] and COBRAProtein876 [lp_3363]) or COBRAProtein875 [lp_3288]

139. Co cation transporter (Cot)
   CO2 [extracellular] → CO2 [cytoplasm]
   Genes: COBRAProtein877 [lp_3280] or COBRAProtein844 [lp_2565]

140. D-fructose transport via PEP:Pyr PTS (f6p generating) (FRUpts2)
   D-Fructose [extracellular] + Phosphoenolpyruvate [cytoplasm] → D-Fructose 6-phosphate [cytoplasm] + Pyruvate [cytoplasm]
   Genes: COBRAProtein512 [lp_0586] or COBRAProtein509 [lp_0575] or COBRAProtein864 [lp_3542]

141. Fructose permease (FRUt2)
   D-Fructose [extracellular] + H+ [extracellular] → D-Fructose [cytoplasm] + H+ [cytoplasm]
   Genes: COBRAProtein100 [lp_3557]

142. D-glucose permease (GLCt2)
   D-Glucose [extracellular] + H+ [extracellular] → D-Glucose [cytoplasm] + H+ [cytoplasm]
   Genes: COBRAProtein880 [lp_2503]

143. glycerol uptake facilitator related permease (GLYCt2)
   Glycerol [extracellular] + H+ [extracellular] → Glycerol [cytoplasm] + H+ [cytoplasm]
   Genes: COBRAProtein399 [lp_3463] or COBRAProtein397 [lp_1175]

144. ABC transporter of hydrogen carbonate (HCO3abc)
   ATP [cytoplasm] + H2O [cytoplasm] + Bicarbonate [extracellular] → ADP [cytoplasm] + H+ [cytoplasm] + Bicarbonate [cytoplasm] + Phosphate [cytoplasm]
   Genes: COBRAProtein160 [lp_1608]

145. lactose sodium symporter (LCTSt4)
   Lactose [extracellular] + Sodium [extracellular] → Lactose [cytoplasm] + Sodium [cytoplasm]
   Genes: COBRAProtein475 [lp_3468]

146. Maltose transporter (MALTt2)
   H+ [extracellular] + Maltose [extracellular] → H+ [cytoplasm] + Maltose [cytoplasm]
   Genes: COBRAProtein883 [lp_1729] or COBRAProtein885 [lp_3626] or COBRAProtein884 [lp_3533]

147. Na+/malate symporter (MALt4)
   L-Malate [extracellular] + Sodium [extracellular] → L-Malate [cytoplasm] + Sodium [cytoplasm]
   Genes: COBRAProtein492 [lp_0594]

148. Molybdenum transport via ABC system (Moabc)
   Molybdenum [extracellular] + ATP [cytoplasm] + H2O [cytoplasm] → Molybdenum [cytoplasm] + ADP [cytoplasm] + H+ [cytoplasm] + Phosphate [cytoplasm]
   Genes: COBRAProtein887 [lp_0124] and COBRAProtein871 [lp_0567] and COBRAProtein876 [lp_3363]

149. ammonia permease (NH4t2)
   H+ [extracellular] + Ammonium [extracellular] → H+ [cytoplasm] + Ammonium [cytoplasm]
   Genes: COBRAProtein555 [lp_0349]

150. Nickel transport via ABC system (Niabc)
   Nickel [extracellular] + ATP [cytoplasm] + H2O [cytoplasm] → Nickel [cytoplasm] + ADP [cytoplasm] + H+ [cytoplasm] + Phosphate [cytoplasm]
   Genes: COBRAProtein888 [lp_1264] or (COBRAProtein887 [lp_0124] and COBRAProtein871 [lp_0567] and COBRAProtein876 [lp_3363])

151. ribose ABC transporter permease (RIBabc), EC 3.6.3.17
   ATP [cytoplasm] + H2O [cytoplasm] + D-Ribose [extracellular] → ADP [cytoplasm] + H+ [cytoplasm] + Phosphate [cytoplasm] + D-Ribose [cytoplasm]
   Genes: COBRAProtein862 [lp_2542]

152. Na+/xyloside symporter related transporter (XYLSDt4)
   Sodium [extracellular] + xyloside [extracellular] → Sodium [cytoplasm] + xyloside [cytoplasm]
   Genes: COBRAProtein892 [lp_0331]

153. xylose ABC transporter permease (XYLabc)
   ATP [cytoplasm] + H2O [cytoplasm] + D-Xylose [extracellular] → ADP [cytoplasm] + H+ [cytoplasm] + Phosphate [cytoplasm] + D-Xylose [cytoplasm]
   Genes: COBRAProtein893 [lp_2543]

154. D-xylose proton-symporter (XYLt2)
   H+ [extracellular] + D-Xylose [extracellular] → H+ [cytoplasm] + D-Xylose [cytoplasm]
   Genes: COBRAProtein100 [lp_3557] or COBRAProtein894 [lp_3611]

155. Zn cation transporter (Znt)
   Zinc [extracellular] → Zinc [cytoplasm]
   Genes: COBRAProtein877 [lp_3280]

156. Acetoin ABC transporter (ACTNabc)
   (R)-Acetoin [extracellular] + ATP [cytoplasm] + H2O [cytoplasm] → (R)-Acetoin [cytoplasm] + ADP [cytoplasm] + H+ [cytoplasm] + Phosphate [cytoplasm]
   Genes: COBRAProtein897 [lp_0326] or COBRAProtein898 [lp_0327]

157. Glycerol-3-phosphate transport via ABC system (GLYCPabc)
   ATP [cytoplasm] + Glycerol 3-phosphate [extracellular] + H2O [cytoplasm] → ADP [cytoplasm] + sn-Glycerol 3-phosphate [cytoplasm] + H+ [cytoplasm] + Phosphate [cytoplasm]
   Genes: COBRAProtein899 [lp_1325] or COBRAProtein900 [lp_1326]

158. sulfite transport via diffusion (SO3tex)
   Sulfite [cytoplasm] → Sulfite [extracellular]
   Genes: COBRAProtein901 [lp_2688]

159. Propionate transport, diffusion (PPAtr)
   Propionate (n-C3:0) [cytoplasm] ⇌ Propionate (n-C3:0) [extracellular]

160. H2O2 diffusion, extracellular (H2O2t)
   Hydrogen peroxide [extracellular] ⇌ Hydrogen peroxide [cytoplasm]

161. Stachyose transport (STYSEt2)
   H+ [extracellular] + Stachyose [extracellular] → H+ [cytoplasm] + Stachyose [cytoplasm]
   Genes: COBRAProtein476 [lp_3486]

162. Galactosylglycerol transport (GGLt2)
   Galactosylglycerol [extracellular] + H+ [extracellular] → Galactosylglycerol [cytoplasm] + H+ [cytoplasm]
   Genes: COBRAProtein476 [lp_3486]

163. Galactosylinositol transport (1DGALIt2)
   1 alpha D Galactosyl myo inositol [extracellular] + H+ [extracellular] → 1 alpha D Galactosyl myo inositol [cytoplasm] + H+ [cytoplasm]
   Genes: COBRAProtein476 [lp_3486]

164. Epimelibiose transport (EPMt2)
   Epimelibiose [extracellular] + H+ [extracellular] → Epimelibiose [cytoplasm] + H+ [cytoplasm]
   Genes: COBRAProtein476 [lp_3486]

165. N-acetylmuramate transport via PEP:Pyr PTS (ACMUMpts)
   N-Acetylmuramate [extracellular] + Phosphoenolpyruvate [cytoplasm] → N-acetylmuramate 6-phosphate [cytoplasm] + Pyruvate [cytoplasm]
   Genes: COBRAProtein906 [lp_0884] and COBRAProtein150 [lp_3008] and COBRAProtein360 [lp_3520]

166. Starch transport via proton symport (STRCHt2)
   H+ [extracellular] + Starch [extracellular] → H+ [cytoplasm] + Starch [cytoplasm]
   Genes: COBRAProtein883 [lp_1729] Closed in the default model.

167. Starch transport via ABC system (STRCHabc)
   ATP [cytoplasm] + H2O [cytoplasm] + Starch [extracellular] → ADP [cytoplasm] + Phosphate [cytoplasm] + Starch [cytoplasm]
   Genes: COBRAProtein501 [lp_0175] and COBRAProtein502 [lp_0176] and COBRAProtein503 [lp_0177] and COBRAProtein504 [lp_0178]

168. Kestose transport via PTS system (KESTOpts)
   Kestose (2 fru, 1 glc inulin-type fructo-oligosaccharide) [extracellular] + Phosphoenolpyruvate [cytoplasm] → Kestose 6 phosphate [cytoplasm] + Pyruvate [cytoplasm]
   Genes: (COBRAProtein753 [lp_0185] and COBRAProtein22 [lp_1273] and COBRAProtein23 [lp_1274]) or (COBRAProtein754 [lp_3219] and COBRAProtein22 [lp_1273] and COBRAProtein23 [lp_1274]) or (COBRAProtein360 [lp_3520] and COBRAProtein361 [lp_3522] and COBRAProtein22 [lp_1273] and COBRAProtein23 [lp_1274])

169. beta-fructofuranosidase(Kestose) (FFSD_2)
   H2O + Kestose 6 phosphate → D-Fructose + Sucrose 6-phosphate  (cytoplasm)
   Genes: COBRAProtein300 [lp_0187]

170. methanethiol diffusion (CH4St)
   Methanethiol [cytoplasm] ⇌ Methanethiol [extracellular]

171. Glycoaldehydye reversible transport (GCALDt)
   Glycolaldehyde [cytoplasm] ⇌ Glycolaldehyde [extracellular]

172. Mannitol transport, diffusion (MNLt)
   D-Mannitol [cytoplasm] → D-Mannitol [extracellular]

173. mannitol transport via PEP:Pyr PTS (MNLpts)
   D-Mannitol [extracellular] + Phosphoenolpyruvate [cytoplasm] → D-Mannitol 1-phosphate [cytoplasm] + Pyruvate [cytoplasm]
   Genes: (COBRAProtein535 [lp_0230] and COBRAProtein536 [lp_0232] and COBRAProtein22 [lp_1273] and COBRAProtein23 [lp_1274]) or (COBRAProtein22 [lp_1273] and COBRAProtein23 [lp_1274])

174. D aspartate transport inout via proton symport (ASP_Dt6)
   D-Aspartate [extracellular] + H+ [extracellular] ⇌ D-Aspartate [cytoplasm] + H+ [cytoplasm]
   Genes: COBRAProtein87 [lp_3339]

175. Raffinose transport in via symport (RAFFINt2)
   H+ [extracellular] + Raffinose [extracellular] → H+ [cytoplasm] + Raffinose [cytoplasm]
   Genes: COBRAProtein476 [lp_3486]

176. Mannotriose transport in via symport (MANNTRIt2)
   H+ [extracellular] + Mannotriose (beta-1,4) [extracellular] → H+ [cytoplasm] + Mannotriose (beta-1,4) [cytoplasm]
   Genes: COBRAProtein476 [lp_3486]

177. Magnesium transport (MGt2)
   Magnesium [cytoplasm] ⇌ Magnesium [extracellular]
   Genes: COBRAProtein844 [lp_2565]

178. Mg transport (MGt)
   Magnesium [extracellular] → Magnesium [cytoplasm]
   Genes: COBRAProtein877 [lp_3280] or COBRAProtein844 [lp_2565]